# Biosynthesis of amino acids - Leuconostoc mesenteroides subsp. mesenteroides J18
KEGG pathway lmm01230
Organism: Leuconostoc mesenteroides subsp. mesenteroides J18 (Prokaryotes > Bacteria > Bacilli > Leuconostoc)
The steps and any description are KEGG's general ones. This genome's genes are matched to them by orthology.
Class: Pathway map

This map presents a modular architecture of the biosynthesis pathways of twenty amino acids, which may be viewed as consisting of the core part and its extensions. The core part is the KEGG module for conversion of three-carbon compounds from glyceraldehyde-3P to pyruvate, together with the pathways around serine and glycine. This KEGG module is the most conserved one in the KEGG MODULE database and is found in almost all the completely sequenced genomes. The extensions are the pathways containing the reaction modules RM001, RM033, RM032, and RM002 for biosynthesis of branched-chain amino acids (left) and basic amino acids (bottom), and the pathways for biosynthesis of histidine and aromatic amino acids (top right). It is interesting to note that the so-called essential amino acids that cannot be synthesized in human and other organisms generally appear in these extensions. Furthermore, the bottom extension of basic amino acids appears to be most divergent containing multiple pathways for lysine biosynthesis and multiple gene sets for arginine biosynthesis.

Valine/isoleucine biosynthesis, pyruvate => valine / 2-oxobutanoate => isoleucine (module M00019, complete in this genome):
Step 1: Pyruvate => (S)-2-Acetolactate. (S)-2-Acetolactate + CO2 <=> 2 Pyruvate (R00226, EC 2.2.1.6). Catalysed by acetolactate synthase I/II/III large subunit: MI1_02320, MI1_08560; acetolactate synthase I/III small subunit: MI1_08555.
Step 2: (S)-2-Acetolactate <=> 3-Hydroxy-3-methyl-2-oxobutanoic acid (R05071, EC 1.1.1.86). Catalysed by ketol-acid reductoisomerase: MI1_08550.
Step 3: 3-Hydroxy-3-methyl-2-oxobutanoic acid => (R)-2,3-Dihydroxy-3-methylbutanoate. (R)-2,3-Dihydroxy-3-methylbutanoate + NADP+ <=> 3-Hydroxy-3-methyl-2-oxobutanoic acid + NADPH + H+ (R04440, EC 1.1.1.86). Catalysed by ketol-acid reductoisomerase: MI1_08550.
Alternative to steps 2-3: (S)-2-Acetolactate => (R)-2,3-Dihydroxy-3-methylbutanoate. (R)-2,3-Dihydroxy-3-methylbutanoate + NADP+ <=> (S)-2-Acetolactate + NADPH + H+ (R04439, EC 1.1.1.86). Catalysed by ketol-acid reductoisomerase: MI1_08550.
Step 4: (R)-2,3-Dihydroxy-3-methylbutanoate => 3-Methyl-2-oxobutanoic acid. (R)-2,3-Dihydroxy-3-methylbutanoate <=> 3-Methyl-2-oxobutanoic acid + H2O (R04441, EC 4.2.1.9). Catalysed by dihydroxy-acid dehydratase: MI1_08965.
Step 5: 3-Methyl-2-oxobutanoic acid <=> L-Valine. L-Valine + 2-Oxoglutarate <=> 3-Methyl-2-oxobutanoic acid + L-Glutamate (R01214, EC 2.6.1.42). Catalysed by branched-chain amino acid aminotransferase: MI1_05780.
Step 6: New starting compound: 2-Oxobutanoate => (S)-2-Aceto-2-hydroxybutanoate. Pyruvate + 2-Oxobutanoate <=> (S)-2-Aceto-2-hydroxybutanoate + CO2 (R08648, EC 2.2.1.6). Catalysed by acetolactate synthase I/II/III large subunit: MI1_02320, MI1_08560; acetolactate synthase I/III small subunit: MI1_08555.
Step 7: (S)-2-Aceto-2-hydroxybutanoate <=> (R)-3-Hydroxy-3-methyl-2-oxopentanoate (R05069, EC 1.1.1.86). Catalysed by ketol-acid reductoisomerase: MI1_08550.
Step 8: (R)-3-Hydroxy-3-methyl-2-oxopentanoate => (R)-2,3-Dihydroxy-3-methylpentanoate. (R)-2,3-Dihydroxy-3-methylpentanoate + NADP+ <=> (R)-3-Hydroxy-3-methyl-2-oxopentanoate + NADPH + H+ (R05068, EC 1.1.1.86). Catalysed by ketol-acid reductoisomerase: MI1_08550.
Step 9: (R)-2,3-Dihydroxy-3-methylpentanoate => (S)-3-Methyl-2-oxopentanoic acid. (R)-2,3-Dihydroxy-3-methylpentanoate <=> (S)-3-Methyl-2-oxopentanoic acid + H2O (R05070, EC 4.2.1.9). Catalysed by dihydroxy-acid dehydratase: MI1_08965.
Step 10: (S)-3-Methyl-2-oxopentanoic acid <=> L-Isoleucine. L-Isoleucine + 2-Oxoglutarate <=> (S)-3-Methyl-2-oxopentanoic acid + L-Glutamate (R02199, EC 2.6.1.42). Catalysed by branched-chain amino acid aminotransferase: MI1_05780.

Methionine biosynthesis, aspartate => homoserine => methionine (module M00017, complete in this genome):
Step 1: L-Aspartate => 4-Phospho-L-aspartate. ATP + L-Aspartate <=> ADP + 4-Phospho-L-aspartate (R00480, EC 2.7.2.4). Catalysed by aspartate kinase: MI1_03605.
Step 2: 4-Phospho-L-aspartate => L-Aspartate 4-semialdehyde. L-Aspartate 4-semialdehyde + Orthophosphate + NADP+ <=> 4-Phospho-L-aspartate + NADPH + H+ (R02291, EC 1.2.1.11). Catalysed by aspartate-semialdehyde dehydrogenase: MI1_08465.
Step 3: L-Aspartate 4-semialdehyde => L-Homoserine. L-Homoserine + NAD+ <=> L-Aspartate 4-semialdehyde + NADH + H+ (R01773, EC 1.1.1.3). Catalysed by homoserine dehydrogenase: MI1_03615. Alternatively: L-Homoserine + NADP+ <=> L-Aspartate 4-semialdehyde + NADPH + H+ (R01775, EC 1.1.1.3). Catalysed by homoserine dehydrogenase: MI1_03615.
Step 4: L-Homoserine => O-Succinyl-L-homoserine. Succinyl-CoA + L-Homoserine <=> CoA + O-Succinyl-L-homoserine (R01777, EC 2.3.1.46). Catalysed by homoserine O-succinyltransferase/O-acetyltransferase: MI1_07855.
Step 5: O-Succinyl-L-homoserine => L-Cystathionine. O-Succinyl-L-homoserine + L-Cysteine <=> L-Cystathionine + Succinate (R03260, EC 2.5.1.48). Catalysed by cystathionine gamma-synthase: MI1_05505, MI1_07850.
Step 6: From the product of step 3: L-Homoserine => O-Phospho-L-homoserine. ATP + L-Homoserine <=> ADP + O-Phospho-L-homoserine (R01771, EC 2.7.1.39). Catalysed by homoserine kinase: MI1_03610.
Step 7: O-Phospho-L-homoserine => L-Cystathionine. Reaction R13363. No gene is listed for this step.
Step 8: L-Cystathionine => L-Homocysteine. L-Cystathionine + H2O <=> L-Homocysteine + Ammonia + Pyruvate (R01286, EC 4.4.1.13). Catalysed by cysteine-S-conjugate beta-lyase: MI1_05630, MI1_07845.
Step 9: L-Homocysteine => L-Methionine. 5-Methyltetrahydropteroyltri-L-glutamate + L-Homocysteine <=> Tetrahydropteroyltri-L-glutamate + L-Methionine (R04405, EC 2.1.1.14). Catalysed by 5-methyltetrahydropteroyltriglutamate--homocysteine methyltransferase: MI1_07790.

Histidine biosynthesis, PRPP => histidine (module M00026, complete in this genome):
Step 1: 5-Phospho-alpha-D-ribose 1-diphosphate => 1-(5-Phospho-D-ribosyl)-ATP. 1-(5-Phospho-D-ribosyl)-ATP + Diphosphate <=> ATP + 5-Phospho-alpha-D-ribose 1-diphosphate (R01071, EC 2.4.2.17). Catalysed by ATP phosphoribosyltransferase: MI1_10145.
Step 2: 1-(5-Phospho-D-ribosyl)-ATP => Phosphoribosyl-AMP. 1-(5-Phospho-D-ribosyl)-ATP + H2O <=> Phosphoribosyl-AMP + Diphosphate (R04035, EC 3.6.1.31). Catalysed by phosphoribosyl-ATP pyrophosphohydrolase: MI1_06935.
Step 3: Phosphoribosyl-AMP => 5-(5-Phospho-D-ribosylaminoformimino)-1-(5-phosphoribosyl)-imidazole-4-carboxamide. Phosphoribosyl-AMP + H2O <=> 5-(5-Phospho-D-ribosylaminoformimino)-1-(5-phosphoribosyl)-imidazole-4-carboxamide (R04037, EC 3.5.4.19). Catalysed by phosphoribosyl-AMP cyclohydrolase: MI1_06940.
Step 4: 5-(5-Phospho-D-ribosylaminoformimino)-1-(5-phosphoribosyl)-imidazole-4-carboxamide <=> N-(5'-Phospho-D-1'-ribulosylformimino)-5-amino-1-(5''-phospho-D-ribosyl)-4-imidazolecarboxamide (R04640, EC 5.3.1.16). Catalysed by phosphoribosylformimino-5-aminoimidazole carboxamide ribotide isomerase: MI1_06950.
Step 5: N-(5'-Phospho-D-1'-ribulosylformimino)-5-amino-1-(5''-phospho-D-ribosyl)-4-imidazolecarboxamide => D-erythro-1-(Imidazol-4-yl)glycerol 3-phosphate. N-(5'-Phospho-D-1'-ribulosylformimino)-5-amino-1-(5''-phospho-D-ribosyl)-4-imidazolecarboxamide + L-Glutamine <=> D-erythro-1-(Imidazol-4-yl)glycerol 3-phosphate + 1-(5'-Phosphoribosyl)-5-amino-4-imidazolecarboxamide + L-Glutamate (R04558, EC 4.3.2.10). Catalysed by imidazole glycerol-phosphate synthase subunit HisF: MI1_06945; imidazole glycerol-phosphate synthase subunit HisH: hisH (MI1_06955).
Step 6: D-erythro-1-(Imidazol-4-yl)glycerol 3-phosphate => 3-(Imidazol-4-yl)-2-oxopropyl phosphate. D-erythro-1-(Imidazol-4-yl)glycerol 3-phosphate <=> 3-(Imidazol-4-yl)-2-oxopropyl phosphate + H2O (R03457, EC 4.2.1.19). Catalysed by imidazoleglycerol-phosphate dehydratase: hisB (MI1_06960).
Step 7: 3-(Imidazol-4-yl)-2-oxopropyl phosphate => L-Histidinol phosphate. L-Histidinol phosphate + 2-Oxoglutarate <=> 3-(Imidazol-4-yl)-2-oxopropyl phosphate + L-Glutamate (R03243, EC 2.6.1.9). Catalysed by histidinol-phosphate aminotransferase: MI1_06930.
Step 8: L-Histidinol phosphate => L-Histidinol. L-Histidinol phosphate + H2O <=> L-Histidinol + Orthophosphate (R03013, EC 3.1.3.15). Catalysed by histidinol-phosphatase (PHP family): MI1_06985.
Step 9: L-Histidinol => L-Histidinal. L-Histidinol + NAD+ <=> L-Histidinal + NADH + H+ (R03012, EC 1.1.1.23). Catalysed by histidinol dehydrogenase: MI1_06965.
Step 10: L-Histidinal => L-Histidine. L-Histidinal + H2O + NAD+ <=> L-Histidine + NADH + H+ (R01163, EC 1.1.1.23). Catalysed by histidinol dehydrogenase: MI1_06965.

Tryptophan biosynthesis, chorismate => tryptophan (module M00023, complete in this genome):
Step 1: Chorismate => Anthranilate. Chorismate + Ammonia <=> Anthranilate + Pyruvate + H2O (R00985, EC 4.1.3.27). Catalysed by anthranilate synthase component I: MI1_05175; anthranilate synthase component II: MI1_05170. Alternatively: Chorismate + L-Glutamine <=> Anthranilate + Pyruvate + L-Glutamate (R00986, EC 4.1.3.27). Catalysed by anthranilate synthase component I: MI1_05175; anthranilate synthase component II: MI1_05170.
Step 2: Anthranilate => N-(5-Phospho-D-ribosyl)anthranilate. N-(5-Phospho-D-ribosyl)anthranilate + Diphosphate <=> Anthranilate + 5-Phospho-alpha-D-ribose 1-diphosphate (R01073, EC 2.4.2.18). Catalysed by anthranilate phosphoribosyltransferase: MI1_05195.
Step 3: N-(5-Phospho-D-ribosyl)anthranilate <=> 1-(2-Carboxyphenylamino)-1-deoxy-D-ribulose 5-phosphate (R03509, EC 5.3.1.24). Catalysed by phosphoribosylanthranilate isomerase: MI1_05185.
Step 4: 1-(2-Carboxyphenylamino)-1-deoxy-D-ribulose 5-phosphate => Indoleglycerol phosphate. 1-(2-Carboxyphenylamino)-1-deoxy-D-ribulose 5-phosphate <=> Indoleglycerol phosphate + CO2 + H2O (R03508, EC 4.1.1.48). Catalysed by indole-3-glycerol phosphate synthase: MI1_05190.
Step 5: Indoleglycerol phosphate => L-Tryptophan. L-Serine + Indoleglycerol phosphate <=> L-Tryptophan + D-Glyceraldehyde 3-phosphate + H2O (R02722, EC 4.2.1.20). Catalysed by tryptophan synthase alpha chain: MI1_05180; tryptophan synthase beta chain: MI1_05200.

Glycolysis, core module involving three-carbon compounds (module M00002, complete in this genome):
Step 1: Glycerone phosphate <=> D-Glyceraldehyde 3-phosphate. D-Glyceraldehyde 3-phosphate <=> Glycerone phosphate (R01015, EC 5.3.1.1). Catalysed by triosephosphate isomerase (TIM): MI1_00945.
Step 2: D-Glyceraldehyde 3-phosphate <=> 3-Phospho-D-glyceroyl phosphate. D-Glyceraldehyde 3-phosphate + Orthophosphate + NAD+ <=> 3-Phospho-D-glyceroyl phosphate + NADH + H+ (R01061, EC 1.2.1.12). Catalysed by glyceraldehyde 3-phosphate dehydrogenase (phosphorylating): MI1_01275.
Step 3: 3-Phospho-D-glyceroyl phosphate <=> 3-Phospho-D-glycerate. ATP + 3-Phospho-D-glycerate <=> ADP + 3-Phospho-D-glyceroyl phosphate (R01512, EC 2.7.2.3). Catalysed by phosphoglycerate kinase: MI1_08380.
Step 4: 3-Phospho-D-glycerate <=> 2-Phospho-D-glycerate. 2-Phospho-D-glycerate <=> 3-Phospho-D-glycerate (R01518, EC 5.4.2.11). Catalysed by 2,3-bisphosphoglycerate-dependent phosphoglycerate mutase: MI1_03600, MI1_07175, gpmA (MI1_08130).
Step 5: 2-Phospho-D-glycerate <=> Phosphoenolpyruvate. 2-Phospho-D-glycerate <=> Phosphoenolpyruvate + H2O (R00658, EC 4.2.1.11). Catalysed by enolase 1/2/3: eno (MI1_00950).
Step 6: Phosphoenolpyruvate => Pyruvate. ATP + Pyruvate <=> ADP + Phosphoenolpyruvate (R00200, EC 2.7.1.40). Catalysed by pyruvate kinase: MI1_03560.

Ornithine biosynthesis, glutamate => ornithine (module M00028, complete in this genome):
Step 1: L-Glutamate => N-Acetyl-L-glutamate. Acetyl-CoA + L-Glutamate <=> CoA + N-Acetyl-L-glutamate (R00259, EC 2.3.1.1). Catalysed by glutamate N-acetyltransferase / amino-acid N-acetyltransferase: MI1_00195.
Step 2: N-Acetyl-L-glutamate => N-Acetyl-L-glutamate 5-phosphate. ATP + N-Acetyl-L-glutamate <=> ADP + N-Acetyl-L-glutamate 5-phosphate (R02649, EC 2.7.2.8). Catalysed by acetylglutamate kinase: MI1_00190.
Step 3: N-Acetyl-L-glutamate 5-phosphate => N-Acetyl-L-glutamate 5-semialdehyde. N-Acetyl-L-glutamate 5-semialdehyde + Orthophosphate + NADP+ <=> N-Acetyl-L-glutamate 5-phosphate + NADPH + H+ (R03443, EC 1.2.1.38). Catalysed by N-acetyl-gamma-glutamyl-phosphate reductase: MI1_00200.
Step 4: N-Acetyl-L-glutamate 5-semialdehyde => N-Acetylornithine. N-Acetylornithine + 2-Oxoglutarate <=> N-Acetyl-L-glutamate 5-semialdehyde + L-Glutamate (R02283, EC 2.6.1.11). Catalysed by acetylornithine/N-succinyldiaminopimelate aminotransferase: argD (MI1_00185).
Step 5: N-Acetylornithine => L-Ornithine. N-Acetylornithine + L-Glutamate <=> L-Ornithine + N-Acetyl-L-glutamate (R02282, EC 2.3.1.35). Catalysed by glutamate N-acetyltransferase / amino-acid N-acetyltransferase: MI1_00195.

Proline biosynthesis, glutamate => proline (module M00015, complete in this genome):
Step 1: L-Glutamate => L-Glutamyl 5-phosphate. ATP + L-Glutamate <=> ADP + L-Glutamyl 5-phosphate (R00239, EC 2.7.2.11). Catalysed by glutamate 5-kinase: MI1_01215.
Step 2: L-Glutamyl 5-phosphate => L-Glutamate 5-semialdehyde. L-Glutamate 5-semialdehyde + Orthophosphate + NADP+ <=> L-Glutamyl 5-phosphate + NADPH + H+ (R03313, EC 1.2.1.41). Catalysed by glutamate-5-semialdehyde dehydrogenase: proA (MI1_01220).
Step 3: L-Glutamate 5-semialdehyde => (S)-1-Pyrroline-5-carboxylate. L-Glutamate 5-semialdehyde <=> (S)-1-Pyrroline-5-carboxylate + H2O (R03314). Non-enzymatic.
Step 4: (S)-1-Pyrroline-5-carboxylate => L-Proline. L-Proline + NADP+ <=> (S)-1-Pyrroline-5-carboxylate + NADPH + H+ (R01251, EC 1.5.1.2). Catalysed by pyrroline-5-carboxylate reductase: MI1_08070.

Pentose phosphate pathway, archaea, fructose-6P => ribose-5P (module M00580, complete in this genome):
Step 1: D-Fructose 6-phosphate <=> D-arabino-Hex-3-ulose 6-phosphate. D-arabino-Hex-3-ulose 6-phosphate <=> D-Fructose 6-phosphate (R05339, EC 5.3.1.27). Catalysed by 6-phospho-3-hexuloisomerase: MI1_09736.
Step 2: D-arabino-Hex-3-ulose 6-phosphate <=> D-Ribulose 5-phosphate. D-Ribulose 5-phosphate + Formaldehyde <=> D-arabino-Hex-3-ulose 6-phosphate (R05338, EC 4.1.2.43). Catalysed by 3-hexulose-6-phosphate synthase: MI1_09731.
Step 3: D-Ribulose 5-phosphate <=> D-Ribose 5-phosphate. D-Ribose 5-phosphate <=> D-Ribulose 5-phosphate (R01056, EC 5.3.1.6). Catalysed by ribose 5-phosphate isomerase A: MI1_00640, MI1_02850, MI1_03650.

Arginine biosynthesis, ornithine => arginine (module M00844, complete in this genome):
Step 1: Carbamoyl phosphate + L-Ornithine => L-Citrulline. Carbamoyl phosphate + L-Ornithine <=> Orthophosphate + L-Citrulline (R01398, EC 2.1.3.3). Catalysed by ornithine carbamoyltransferase: MI1_06455.
Step 2: L-Citrulline + L-Aspartate => N-(L-Arginino)succinate. ATP + L-Citrulline + L-Aspartate <=> AMP + Diphosphate + N-(L-Arginino)succinate (R01954, EC 6.3.4.5). Catalysed by argininosuccinate synthase: MI1_06465.
Step 3: N-(L-Arginino)succinate => L-Arginine + Fumarate. N-(L-Arginino)succinate <=> Fumarate + L-Arginine (R01086, EC 4.3.2.1). Catalysed by argininosuccinate lyase: MI1_06460.

Cysteine biosynthesis, serine => cysteine (module M00021, complete in this genome):
Step 1: L-Serine => O-Acetyl-L-serine. L-Serine + Acetyl-CoA <=> O-Acetyl-L-serine + CoA (R00586, EC 2.3.1.30). Catalysed by serine O-acetyltransferase: MI1_03885, MI1_05635.
Step 2: O-Acetyl-L-serine + Hydrogen sulfide => L-Cysteine. O-Acetyl-L-serine + Hydrogen sulfide <=> L-Cysteine + Acetate (R00897, EC 2.5.1.47). Catalysed by cysteine synthase: MI1_05625.

Lysine biosynthesis, acetyl-DAP pathway, aspartate => lysine (module M00525, partly present):
Step 1: L-Aspartate => 4-Phospho-L-aspartate. Reaction R00480 (MI1_03605), as in step 1 of module M00017.
Step 2: 4-Phospho-L-aspartate => L-Aspartate 4-semialdehyde. Reaction R02291 (MI1_08465), as in step 2 of module M00017.
Step 3: L-Aspartate 4-semialdehyde => (2S,4S)-4-Hydroxy-2,3,4,5-tetrahydrodipicolinate. L-Aspartate 4-semialdehyde + Pyruvate <=> (2S,4S)-4-Hydroxy-2,3,4,5-tetrahydrodipicolinate + H2O (R10147, EC 4.3.3.7). Catalysed by 4-hydroxy-tetrahydrodipicolinate synthase: MI1_03040.
Step 4: (2S,4S)-4-Hydroxy-2,3,4,5-tetrahydrodipicolinate => 2,3,4,5-Tetrahydrodipicolinate. 2,3,4,5-Tetrahydrodipicolinate + NAD+ + H2O <=> (2S,4S)-4-Hydroxy-2,3,4,5-tetrahydrodipicolinate + NADH + H+ (R04198, EC 1.17.1.8). Catalysed by 4-hydroxy-tetrahydrodipicolinate reductase: MI1_03045. Alternatively: 2,3,4,5-Tetrahydrodipicolinate + NADP+ + H2O <=> (2S,4S)-4-Hydroxy-2,3,4,5-tetrahydrodipicolinate + NADPH + H+ (R04199, EC 1.17.1.8). Catalysed by 4-hydroxy-tetrahydrodipicolinate reductase: MI1_03045.
Step 5: 2,3,4,5-Tetrahydrodipicolinate => N-Acetyl-L-2-amino-6-oxopimelate. Reaction R04364. No gene is listed for this step.
Step 6: N-Acetyl-L-2-amino-6-oxopimelate => N6-Acetyl-LL-2,6-diaminoheptanedioate. N6-Acetyl-LL-2,6-diaminoheptanedioate + 2-Oxoglutarate <=> N-Acetyl-L-2-amino-6-oxopimelate + L-Glutamate (R04467, EC 2.6.1.-). Catalysed by aminotransferase: MI1_04330, MI1_05480, MI1_05925, MI1_06045, MI1_07965.
Step 7: N6-Acetyl-LL-2,6-diaminoheptanedioate => LL-2,6-Diaminoheptanedioate. N6-Acetyl-LL-2,6-diaminoheptanedioate + H2O <=> Acetate + LL-2,6-Diaminoheptanedioate (R02733, EC 3.5.1.47). Catalysed by N-acetyldiaminopimelate deacetylase: MI1_03035.
Step 8: LL-2,6-Diaminoheptanedioate => meso-2,6-Diaminoheptanedioate. Reaction R02735. No gene is listed for this step.
Step 9: meso-2,6-Diaminoheptanedioate => L-Lysine. meso-2,6-Diaminoheptanedioate <=> L-Lysine + CO2 (R00451, EC 4.1.1.20). Catalysed by diaminopimelate decarboxylase: MI1_03025.

Lysine biosynthesis, succinyl-DAP pathway, aspartate => lysine (module M00016, partly present):
Step 1: L-Aspartate => 4-Phospho-L-aspartate. Reaction R00480 (MI1_03605), as in step 1 of module M00017.
Step 2: 4-Phospho-L-aspartate => L-Aspartate 4-semialdehyde. Reaction R02291 (MI1_08465), as in step 2 of module M00017.
Step 3: L-Aspartate 4-semialdehyde => (2S,4S)-4-Hydroxy-2,3,4,5-tetrahydrodipicolinate. Reaction R10147 (MI1_03040), as in step 3 of module M00525.
Step 4: (2S,4S)-4-Hydroxy-2,3,4,5-tetrahydrodipicolinate => 2,3,4,5-Tetrahydrodipicolinate. Reaction R04198 (MI1_03045), as in step 4 of module M00525. Alternatively: Reaction R04199 (MI1_03045), as in step 4 of module M00525.
Step 5: 2,3,4,5-Tetrahydrodipicolinate => N-Succinyl-2-L-amino-6-oxoheptanedioate. Succinyl-CoA + 2,3,4,5-Tetrahydrodipicolinate + H2O <=> CoA + N-Succinyl-2-L-amino-6-oxoheptanedioate (R04365, EC 2.3.1.117). Catalysed by 2,3,4,5-tetrahydropyridine-2,6-dicarboxylate N-succinyltransferase: MI1_03030.
Step 6: N-Succinyl-2-L-amino-6-oxoheptanedioate => N-Succinyl-LL-2,6-diaminoheptanedioate. N-Succinyl-LL-2,6-diaminoheptanedioate + 2-Oxoglutarate <=> N-Succinyl-2-L-amino-6-oxoheptanedioate + L-Glutamate (R04475, EC 2.6.1.17). Catalysed by acetylornithine/N-succinyldiaminopimelate aminotransferase: argD.
Step 7: N-Succinyl-LL-2,6-diaminoheptanedioate => LL-2,6-Diaminoheptanedioate. Reaction R02734. No gene is listed for this step.
Step 8: LL-2,6-Diaminoheptanedioate => meso-2,6-Diaminoheptanedioate. Reaction R02735. No gene is listed for this step.
Step 9: meso-2,6-Diaminoheptanedioate => L-Lysine. Reaction R00451 (MI1_03025), as in step 9 of module M00525.

Shikimate pathway, phosphoenolpyruvate + erythrose-4P => chorismate (module M00022, partly present):
Step 1: Phosphoenolpyruvate + D-Erythrose 4-phosphate => 2-Dehydro-3-deoxy-D-arabino-heptonate 7-phosphate. Phosphoenolpyruvate + D-Erythrose 4-phosphate + H2O <=> 2-Dehydro-3-deoxy-D-arabino-heptonate 7-phosphate + Orthophosphate (R01826, EC 2.5.1.54). Catalysed by 3-deoxy-7-phosphoheptulonate synthase: MI1_05155.
Step 2: 2-Dehydro-3-deoxy-D-arabino-heptonate 7-phosphate => 3-Dehydroquinate. 2-Dehydro-3-deoxy-D-arabino-heptonate 7-phosphate <=> 3-Dehydroquinate + Orthophosphate (R03083, EC 4.2.3.4). Catalysed by 3-dehydroquinate synthase: MI1_05150.
Step 3: 3-Dehydroquinate => 3-Dehydroshikimate. 3-Dehydroquinate <=> 3-Dehydroshikimate + H2O (R03084, EC 4.2.1.10). Catalysed by 3-dehydroquinate dehydratase I: MI1_05120.
Step 4: 3-Dehydroshikimate => Shikimate. Reaction R02413. No gene is listed for this step.
Step 5: Shikimate => Shikimate 3-phosphate. ATP + Shikimate <=> ADP + Shikimate 3-phosphate (R02412, EC 2.7.1.71). Catalysed by shikimate kinase: MI1_05130.
Step 6: Shikimate 3-phosphate => 5-O-(1-Carboxyvinyl)-3-phosphoshikimate. Phosphoenolpyruvate + Shikimate 3-phosphate <=> Orthophosphate + 5-O-(1-Carboxyvinyl)-3-phosphoshikimate (R03460, EC 2.5.1.19). Catalysed by 3-phosphoshikimate 1-carboxyvinyltransferase: MI1_05140.
Step 7: 5-O-(1-Carboxyvinyl)-3-phosphoshikimate => Chorismate. 5-O-(1-Carboxyvinyl)-3-phosphoshikimate <=> Chorismate + Orthophosphate (R01714, EC 4.2.3.5). Catalysed by chorismate synthase: MI1_05145.

Pentose phosphate pathway, non-oxidative phase, fructose-6P => ribose-5P (module M00007, partly present):
Step 1: D-Fructose 6-phosphate + D-Glyceraldehyde 3-phosphate <=> D-Erythrose 4-phosphate + D-Xylulose 5-phosphate (R01067, EC 2.2.1.1). Catalysed by transketolase: MI1_05165.
Step 2: D-Erythrose 4-phosphate + D-Fructose 6-phosphate <=> Sedoheptulose 7-phosphate + D-Glyceraldehyde 3-phosphate. Reaction R08575. No gene is listed for this step.
Step 3: Sedoheptulose 7-phosphate + D-Glyceraldehyde 3-phosphate <=> D-Ribose 5-phosphate + D-Xylulose 5-phosphate (R01641, EC 2.2.1.1). Catalysed by transketolase: MI1_05165.
Step 4: D-Xylulose 5-phosphate <=> D-Ribulose 5-phosphate. D-Ribulose 5-phosphate <=> D-Xylulose 5-phosphate (R01529, EC 5.1.3.1). Catalysed by ribulose-phosphate 3-epimerase: MI1_06710.
Step 5: D-Ribulose 5-phosphate <=> D-Ribose 5-phosphate. Reaction R01056 (MI1_00640, MI1_02850, MI1_03650), as in step 3 of module M00580.

Isoleucine biosynthesis, pyruvate => 2-oxobutanoate (module M00535, partly present):
Step 1: Pyruvate => (R)-2-Methylmalate. Reaction R07399. No gene is listed for this step.
Step 2: (R)-2-Methylmalate => 2-Methylmaleate. (R)-2-Methylmalate <=> 2-Methylmaleate + H2O (R03896, EC 4.2.1.35). Catalysed by 3-isopropylmalate/(R)-2-methylmalate dehydratase large subunit: MI1_08915; 3-isopropylmalate/(R)-2-methylmalate dehydratase small subunit: leuD (MI1_08910).
Step 3: 2-Methylmaleate => D-erythro-3-Methylmalate. 2-Methylmaleate + H2O <=> D-erythro-3-Methylmalate (R03898, EC 4.2.1.35). Catalysed by 3-isopropylmalate/(R)-2-methylmalate dehydratase large subunit: MI1_08915; 3-isopropylmalate/(R)-2-methylmalate dehydratase small subunit: leuD.
Step 4: D-erythro-3-Methylmalate => 2-Oxobutanoate. 2-Oxobutanoate + CO2 + NADH + H+ <=> D-erythro-3-Methylmalate + NAD+ (R00994, EC 1.1.1.85). Catalysed by 3-isopropylmalate dehydrogenase: MI1_08920.

Cysteine biosynthesis, methionine => cysteine (module M00609, partly present):
Step 1: L-Methionine => S-Adenosyl-L-methionine. Orthophosphate + Diphosphate + S-Adenosyl-L-methionine <=> ATP + L-Methionine + H2O (R00177, EC 2.5.1.6). Catalysed by S-adenosylmethionine synthetase: MI1_07330.
Step 2: S-Adenosyl-L-methionine => S-Adenosyl-L-homocysteine. Reaction R10404. No gene is listed for this step.
Step 3: S-Adenosyl-L-homocysteine => S-Ribosyl-L-homocysteine. S-Adenosyl-L-homocysteine + H2O <=> S-Ribosyl-L-homocysteine + Adenine (R00194, EC 3.2.2.9). Catalysed by adenosylhomocysteine nucleosidase: MI1_03220.
Step 4: S-Ribosyl-L-homocysteine => L-Homocysteine. S-Ribosyl-L-homocysteine <=> (S)-4,5-Dihydroxypentane-2,3-dione + L-Homocysteine (R01291, EC 4.4.1.21). Catalysed by S-ribosylhomocysteine lyase: MI1_07835.
Step 5: L-Homocysteine => L-Cystathionine. Reaction R10305. No gene is listed for this step.
Step 6: L-Cystathionine => L-Cysteine. Reaction R01001. No gene is listed for this step.

Serine biosynthesis, glycerate-3P => serine (module M00020, partly present):
Step 1: 3-Phospho-D-glycerate <=> 3-Phosphonooxypyruvate. 3-Phospho-D-glycerate + NAD+ <=> 3-Phosphonooxypyruvate + NADH + H+ (R01513, EC 1.1.1.95). Catalysed by D-3-phosphoglycerate dehydrogenase / 2-oxoglutarate reductase: MI1_01945, MI1_02230, MI1_06485.
Step 2: 3-Phosphonooxypyruvate <=> O-Phospho-L-serine. O-Phospho-L-serine + 2-Oxoglutarate <=> 3-Phosphonooxypyruvate + L-Glutamate (R04173, EC 2.6.1.52). Catalysed by phosphoserine aminotransferase: MI1_06490.
Step 3: O-Phospho-L-serine => L-Serine. Reaction R00582. No gene is listed for this step.

Further reactions:
L-Threonine => 2-Oxobutanoate. L-Threonine <=> 2-Oxobutanoate + Ammonia (R00996, EC 4.3.1.19). Catalysed by threonine dehydratase: MI1_08545.
O-Phospho-L-homoserine => L-Threonine. O-Phospho-L-homoserine + H2O <=> L-Threonine + Orthophosphate (R01466, EC 4.2.3.1). Catalysed by threonine synthase: MI1_03620.
Phenylpyruvate => L-Phenylalanine. L-Phenylalanine + 2-Oxoglutarate <=> Phenylpyruvate + L-Glutamate (R00694, EC 2.6.1.9). Catalysed by histidinol-phosphate aminotransferase: MI1_06930.
Prephenate => 3-(4-Hydroxyphenyl)pyruvate. Prephenate + NAD+ <=> 3-(4-Hydroxyphenyl)pyruvate + CO2 + NADH + H+ (R01728, EC 1.3.1.12). Catalysed by prephenate dehydrogenase: MI1_05135.
3-(4-Hydroxyphenyl)pyruvate => L-Tyrosine. L-Tyrosine + 2-Oxoglutarate <=> 3-(4-Hydroxyphenyl)pyruvate + L-Glutamate (R00734, EC 2.6.1.9). Catalysed by histidinol-phosphate aminotransferase: MI1_06930.
D-Ribose 5-phosphate => 5-Phospho-alpha-D-ribose 1-diphosphate. ATP + D-Ribose 5-phosphate <=> AMP + 5-Phospho-alpha-D-ribose 1-diphosphate (R01049, EC 2.7.6.1). Catalysed by ribose-phosphate pyrophosphokinase: MI1_03175, MI1_08520.
3-Methyl-2-oxobutanoic acid => alpha-Isopropylmalate. alpha-Isopropylmalate + CoA <=> Acetyl-CoA + 3-Methyl-2-oxobutanoic acid + H2O (R01213, EC 2.3.3.13). Catalysed by 2-isopropylmalate synthase: MI1_08925.
alpha-Isopropylmalate => (2R,3S)-3-Isopropylmalate. (2R,3S)-3-Isopropylmalate <=> alpha-Isopropylmalate (R10170, EC 4.2.1.33). Catalysed by 3-isopropylmalate/(R)-2-methylmalate dehydratase large subunit: MI1_08915; 3-isopropylmalate/(R)-2-methylmalate dehydratase small subunit: leuD.
(2R,3S)-3-Isopropylmalate => 4-Methyl-2-oxopentanoate. (2R,3S)-3-Isopropylmalate + NAD+ <=> 4-Methyl-2-oxopentanoate + CO2 + NADH + H+ (R10052, EC 1.1.1.85). Catalysed by 3-isopropylmalate dehydrogenase: MI1_08920.
L-Glutamate => L-Glutamine. ATP + L-Glutamate + Ammonia <=> ADP + Orthophosphate + L-Glutamine (R00253, EC 6.3.1.2). Catalysed by glutamine synthetase: MI1_03275.
L-Glutamine => L-Glutamate. 2 L-Glutamate + NADP+ <=> L-Glutamine + 2-Oxoglutarate + NADPH + H+ (R00114, EC 1.4.1.13). Catalysed by glutamate synthase (NADPH) large chain: MI1_03775; glutamate synthase (NADPH) small chain: MI1_03780.
Glycine <=> L-Serine. 5,10-Methylenetetrahydrofolate + Glycine + H2O <=> Tetrahydrofolate + L-Serine (R00945, EC 2.1.2.1). Catalysed by glycine hydroxymethyltransferase: glyA (MI1_03625).
L-Serine => Pyruvate. L-Serine <=> Pyruvate + Ammonia (R00220, EC 4.3.1.19). Catalysed by threonine dehydratase: MI1_08545.
(S)-1-Pyrroline-5-carboxylate => L-Proline. L-Proline + NAD+ <=> (S)-1-Pyrroline-5-carboxylate + NADH + H+ (R01248, EC 1.5.1.2). Catalysed by pyrroline-5-carboxylate reductase: MI1_08070.
O-Phospho-L-serine => L-Cysteine. O-Phospho-L-serine + Hydrogen sulfide <=> L-Cysteine + Orthophosphate (R07274, EC 2.5.1.47). Catalysed by cysteine synthase: MI1_05625.
L-Histidinol => L-Histidine. L-Histidinol + 2 NAD+ + H2O <=> L-Histidine + 2 NADH + 2 H+ (R01158, EC 1.1.1.23). Catalysed by histidinol dehydrogenase: MI1_06965.
L-Leucine <=> 4-Methyl-2-oxopentanoate. L-Leucine + 2-Oxoglutarate <=> 4-Methyl-2-oxopentanoate + L-Glutamate (R01090, EC 2.6.1.42). Catalysed by branched-chain amino acid aminotransferase: MI1_05780.

Modules complete in this genome:
Valine/isoleucine biosynthesis, pyruvate => valine / 2-oxobutanoate => isoleucine (M00019)
Cysteine biosynthesis, serine => cysteine (M00021)
Tryptophan biosynthesis, chorismate => tryptophan (M00023)
Histidine biosynthesis, PRPP => histidine (M00026)
Ornithine biosynthesis, glutamate => ornithine (M00028)
Glycolysis, core module involving three-carbon compounds (M00002)
PRPP biosynthesis, ribose-5P => PRPP (M00005)
Proline biosynthesis, glutamate => proline (M00015)
Methionine biosynthesis, aspartate => homoserine => methionine (M00017)
Threonine biosynthesis, aspartate => homoserine => threonine (M00018)
Isoleucine biosynthesis, threonine => 2-oxobutanoate => isoleucine (M00570)
Pentose phosphate pathway, archaea, fructose-6P => ribose-5P (M00580)
Leucine biosynthesis, 2-oxoisovalerate => 2-oxoisocaproate (M00432)
Arginine biosynthesis, ornithine => arginine (M00844)
